# Fatty acid biosynthesis - Aureimonas sp. OT7
KEGG pathway aala00061
Organism: Aureimonas sp. OT7 (Prokaryotes > Bacteria > Alphaproteobacteria > Aureimonas)
Derived from the reference map by orthology, which does not show that the pathway is active here.
Class: Metabolism > Lipid metabolism

Fatty acid biosynthesis, elongation (module M00083, complete in this genome)
1) Acetyl-[acyl-carrier protein] + Malonyl-[acyl-carrier protein] => Acetoacetyl-[acp]. Acetyl-[acyl-carrier protein] + Malonyl-[acyl-carrier protein] <=> Acetoacetyl-[acp] + CO2 + Acyl-carrier protein (R04355, EC 2.3.1.179, 2.3.1.41). Catalysed by 3-oxoacyl-[acyl-carrier-protein] synthase I: fabB (IGS74_00050); 3-oxoacyl-[acyl-carrier-protein] synthase II: fabF (IGS74_13670), IGS74_16775, IGS74_16780.
2) Acetoacetyl-[acp] <=> (3R)-3-Hydroxybutanoyl-[acyl-carrier protein]. (3R)-3-Hydroxybutanoyl-[acyl-carrier protein] + NADP+ <=> Acetoacetyl-[acp] + NADPH + H+ (R04533, EC 1.1.1.100). Catalysed by 3-oxoacyl-[acyl-carrier protein] reductase: IGS74_02980, IGS74_03185, IGS74_03960, IGS74_06510, IGS74_08730, IGS74_11480, fabG (IGS74_13680), IGS74_16345, IGS74_19205.
3) (3R)-3-Hydroxybutanoyl-[acyl-carrier protein] <=> But-2-enoyl-[acyl-carrier protein]. (3R)-3-Hydroxybutanoyl-[acyl-carrier protein] <=> But-2-enoyl-[acyl-carrier protein] + H2O (R04428, EC 4.2.1.59). Catalysed by 3-hydroxyacyl-[acyl-carrier protein] dehydratase / trans-2-decenoyl-[acyl-carrier protein] isomerase: fabA (IGS74_00045); 3-hydroxyacyl-[acyl-carrier-protein] dehydratase: fabZ (IGS74_13130).
4) But-2-enoyl-[acyl-carrier protein] <=> Butyryl-[acp]. Butyryl-[acp] + NAD+ <=> But-2-enoyl-[acyl-carrier protein] + NADH + H+ (R04429, EC 1.3.1.9). Catalysed by enoyl-[acyl-carrier protein] reductase I: fabI (IGS74_00055), fabI (IGS74_08450). Alternatively: Butyryl-[acp] + NADP+ <=> But-2-enoyl-[acyl-carrier protein] + NADPH + H+ (R04430, EC 1.3.1.10). Catalysed by enoyl-[acyl-carrier protein] reductase I: fabI.
5) Butyryl-[acp] + Malonyl-[acyl-carrier protein] => 3-Oxohexanoyl-[acp]. Butyryl-[acp] + Malonyl-[acyl-carrier protein] <=> 3-Oxohexanoyl-[acp] + CO2 + Acyl-carrier protein (R04952, EC 2.3.1.179, 2.3.1.41). Catalysed by 3-oxoacyl-[acyl-carrier-protein] synthase I: fabB; 3-oxoacyl-[acyl-carrier-protein] synthase II: fabF, IGS74_16775, IGS74_16780.
6) 3-Oxohexanoyl-[acp] <=> (3R)-3-Hydroxyhexanoyl-[acyl-carrier protein]. (3R)-3-Hydroxyhexanoyl-[acyl-carrier protein] + NADP+ <=> 3-Oxohexanoyl-[acp] + NADPH + H+ (R04953, EC 1.1.1.100). Catalysed by 3-oxoacyl-[acyl-carrier protein] reductase: IGS74_02980, IGS74_03185, IGS74_03960, IGS74_06510, IGS74_08730, IGS74_11480, fabG, IGS74_16345, IGS74_19205.
7) (3R)-3-Hydroxyhexanoyl-[acyl-carrier protein] <=> trans-Hex-2-enoyl-[acp]. (3R)-3-Hydroxyhexanoyl-[acyl-carrier protein] <=> trans-Hex-2-enoyl-[acp] + H2O (R04954, EC 4.2.1.59). Catalysed by 3-hydroxyacyl-[acyl-carrier protein] dehydratase / trans-2-decenoyl-[acyl-carrier protein] isomerase: fabA; 3-hydroxyacyl-[acyl-carrier-protein] dehydratase: fabZ.
8) trans-Hex-2-enoyl-[acp] <=> Hexanoyl-[acp]. Hexanoyl-[acp] + NAD+ <=> trans-Hex-2-enoyl-[acp] + NADH + H+ (R04955, EC 1.3.1.9). Catalysed by enoyl-[acyl-carrier protein] reductase I: fabI. Alternatively: Hexanoyl-[acp] + NADP+ <=> trans-Hex-2-enoyl-[acp] + NADPH + H+ (R04956, EC 1.3.1.10). Catalysed by enoyl-[acyl-carrier protein] reductase I: fabI.
9) Hexanoyl-[acp] + Malonyl-[acyl-carrier protein] => 3-Oxooctanoyl-[acp]. Hexanoyl-[acp] + Malonyl-[acyl-carrier protein] <=> 3-Oxooctanoyl-[acp] + CO2 + Acyl-carrier protein (R04957, EC 2.3.1.179, 2.3.1.41). Catalysed by 3-oxoacyl-[acyl-carrier-protein] synthase I: fabB; 3-oxoacyl-[acyl-carrier-protein] synthase II: fabF, IGS74_16775, IGS74_16780.
10) 3-Oxooctanoyl-[acp] <=> (3R)-3-Hydroxyoctanoyl-[acyl-carrier protein]. (3R)-3-Hydroxyoctanoyl-[acyl-carrier protein] + NADP+ <=> 3-Oxooctanoyl-[acp] + NADPH + H+ (R04536, EC 1.1.1.100). Catalysed by 3-oxoacyl-[acyl-carrier protein] reductase: IGS74_02980, IGS74_03185, IGS74_03960, IGS74_06510, IGS74_08730, IGS74_11480, fabG, IGS74_16345, IGS74_19205.
11) (3R)-3-Hydroxyoctanoyl-[acyl-carrier protein] <=> trans-Oct-2-enoyl-[acp]. (3R)-3-Hydroxyoctanoyl-[acyl-carrier protein] <=> trans-Oct-2-enoyl-[acp] + H2O (R04537, EC 4.2.1.59). Catalysed by 3-hydroxyacyl-[acyl-carrier protein] dehydratase / trans-2-decenoyl-[acyl-carrier protein] isomerase: fabA; 3-hydroxyacyl-[acyl-carrier-protein] dehydratase: fabZ.
12) trans-Oct-2-enoyl-[acp] <=> Octanoyl-[acp]. Octanoyl-[acp] + NAD+ <=> trans-Oct-2-enoyl-[acp] + NADH + H+ (R04958, EC 1.3.1.9). Catalysed by enoyl-[acyl-carrier protein] reductase I: fabI. Alternatively: Octanoyl-[acp] + NADP+ <=> trans-Oct-2-enoyl-[acp] + NADPH + H+ (R04959, EC 1.3.1.10). Catalysed by enoyl-[acyl-carrier protein] reductase I: fabI.
13) Octanoyl-[acp] + Malonyl-[acyl-carrier protein] => 3-Oxodecanoyl-[acp]. Octanoyl-[acp] + Malonyl-[acyl-carrier protein] <=> 3-Oxodecanoyl-[acp] + CO2 + Acyl-carrier protein (R04960, EC 2.3.1.179, 2.3.1.41). Catalysed by 3-oxoacyl-[acyl-carrier-protein] synthase I: fabB; 3-oxoacyl-[acyl-carrier-protein] synthase II: fabF, IGS74_16775, IGS74_16780.
14) 3-Oxodecanoyl-[acp] <=> (3R)-3-Hydroxydecanoyl-[acyl-carrier protein]. (3R)-3-Hydroxydecanoyl-[acyl-carrier protein] + NADP+ <=> 3-Oxodecanoyl-[acp] + NADPH (R04534, EC 1.1.1.100). Catalysed by 3-oxoacyl-[acyl-carrier protein] reductase: IGS74_02980, IGS74_03185, IGS74_03960, IGS74_06510, IGS74_08730, IGS74_11480, fabG, IGS74_16345, IGS74_19205.
15) (3R)-3-Hydroxydecanoyl-[acyl-carrier protein] <=> trans-Dec-2-enoyl-[acp]. (3R)-3-Hydroxydecanoyl-[acyl-carrier protein] <=> trans-Dec-2-enoyl-[acp] + H2O (R04535, EC 4.2.1.59). Catalysed by 3-hydroxyacyl-[acyl-carrier protein] dehydratase / trans-2-decenoyl-[acyl-carrier protein] isomerase: fabA; 3-hydroxyacyl-[acyl-carrier-protein] dehydratase: fabZ.
16) trans-Dec-2-enoyl-[acp] <=> Decanoyl-[acp]. Decanoyl-[acp] + NAD+ <=> trans-Dec-2-enoyl-[acp] + NADH + H+ (R04961, EC 1.3.1.9). Catalysed by enoyl-[acyl-carrier protein] reductase I: fabI. Alternatively: Decanoyl-[acp] + NADP+ <=> trans-Dec-2-enoyl-[acp] + NADPH + H+ (R04962, EC 1.3.1.10). Catalysed by enoyl-[acyl-carrier protein] reductase I: fabI.
17) Decanoyl-[acp] + Malonyl-[acyl-carrier protein] => 3-Oxododecanoyl-[acp]. Decanoyl-[acp] + Malonyl-[acyl-carrier protein] <=> 3-Oxododecanoyl-[acp] + CO2 + Acyl-carrier protein (R04963, EC 2.3.1.179, 2.3.1.41). Catalysed by 3-oxoacyl-[acyl-carrier-protein] synthase I: fabB; 3-oxoacyl-[acyl-carrier-protein] synthase II: fabF, IGS74_16775, IGS74_16780.
18) 3-Oxododecanoyl-[acp] <=> (3R)-3-Hydroxydodecanoyl-[acyl-carrier protein]. (3R)-3-Hydroxydodecanoyl-[acyl-carrier protein] + NADP+ <=> 3-Oxododecanoyl-[acp] + NADPH + H+ (R04964, EC 1.1.1.100). Catalysed by 3-oxoacyl-[acyl-carrier protein] reductase: IGS74_02980, IGS74_03185, IGS74_03960, IGS74_06510, IGS74_08730, IGS74_11480, fabG, IGS74_16345, IGS74_19205.
19) (3R)-3-Hydroxydodecanoyl-[acyl-carrier protein] <=> trans-Dodec-2-enoyl-[acp]. (3R)-3-Hydroxydodecanoyl-[acyl-carrier protein] <=> trans-Dodec-2-enoyl-[acp] + H2O (R04965, EC 4.2.1.59). Catalysed by 3-hydroxyacyl-[acyl-carrier protein] dehydratase / trans-2-decenoyl-[acyl-carrier protein] isomerase: fabA; 3-hydroxyacyl-[acyl-carrier-protein] dehydratase: fabZ.
20) trans-Dodec-2-enoyl-[acp] <=> Dodecanoyl-[acyl-carrier protein]. Dodecanoyl-[acyl-carrier protein] + NAD+ <=> trans-Dodec-2-enoyl-[acp] + NADH + H+ (R04724, EC 1.3.1.9). Catalysed by enoyl-[acyl-carrier protein] reductase I: fabI. Alternatively: Dodecanoyl-[acyl-carrier protein] + NADP+ <=> trans-Dodec-2-enoyl-[acp] + NADPH + H+ (R04725, EC 1.3.1.10). Catalysed by enoyl-[acyl-carrier protein] reductase I: fabI.
21) Dodecanoyl-[acyl-carrier protein] + Malonyl-[acyl-carrier protein] => 3-Oxotetradecanoyl-[acp]. Dodecanoyl-[acyl-carrier protein] + Malonyl-[acyl-carrier protein] <=> 3-Oxotetradecanoyl-[acp] + CO2 + Acyl-carrier protein (R04726, EC 2.3.1.179, 2.3.1.41). Catalysed by 3-oxoacyl-[acyl-carrier-protein] synthase I: fabB; 3-oxoacyl-[acyl-carrier-protein] synthase II: fabF, IGS74_16775, IGS74_16780.
22) 3-Oxotetradecanoyl-[acp] <=> (3R)-3-Hydroxytetradecanoyl-[acyl-carrier protein]. (3R)-3-Hydroxytetradecanoyl-[acyl-carrier protein] + NADP+ <=> 3-Oxotetradecanoyl-[acp] + NADPH + H+ (R04566, EC 1.1.1.100). Catalysed by 3-oxoacyl-[acyl-carrier protein] reductase: IGS74_02980, IGS74_03185, IGS74_03960, IGS74_06510, IGS74_08730, IGS74_11480, fabG, IGS74_16345, IGS74_19205.
23) (3R)-3-Hydroxytetradecanoyl-[acyl-carrier protein] <=> trans-Tetradec-2-enoyl-[acp]. (3R)-3-Hydroxytetradecanoyl-[acyl-carrier protein] <=> trans-Tetradec-2-enoyl-[acp] + H2O (R04568, EC 4.2.1.59). Catalysed by 3-hydroxyacyl-[acyl-carrier protein] dehydratase / trans-2-decenoyl-[acyl-carrier protein] isomerase: fabA; 3-hydroxyacyl-[acyl-carrier-protein] dehydratase: fabZ.
24) trans-Tetradec-2-enoyl-[acp] <=> Tetradecanoyl-[acp]. Tetradecanoyl-[acp] + NAD+ <=> trans-Tetradec-2-enoyl-[acp] + NADH + H+ (R04966, EC 1.3.1.9). Catalysed by enoyl-[acyl-carrier protein] reductase I: fabI. Alternatively: Tetradecanoyl-[acp] + NADP+ <=> trans-Tetradec-2-enoyl-[acp] + NADPH + H+ (R04967, EC 1.3.1.10). Catalysed by enoyl-[acyl-carrier protein] reductase I: fabI.
25) Tetradecanoyl-[acp] + Malonyl-[acyl-carrier protein] => 3-Oxohexadecanoyl-[acp]. Tetradecanoyl-[acp] + Malonyl-[acyl-carrier protein] <=> 3-Oxohexadecanoyl-[acp] + CO2 + Acyl-carrier protein (R04968, EC 2.3.1.179, 2.3.1.41). Catalysed by 3-oxoacyl-[acyl-carrier-protein] synthase I: fabB; 3-oxoacyl-[acyl-carrier-protein] synthase II: fabF, IGS74_16775, IGS74_16780.
26) 3-Oxohexadecanoyl-[acp] <=> (3R)-3-Hydroxypalmitoyl-[acyl-carrier protein]. (3R)-3-Hydroxypalmitoyl-[acyl-carrier protein] + NADP+ <=> 3-Oxohexadecanoyl-[acp] + NADPH + H+ (R04543, EC 1.1.1.100). Catalysed by 3-oxoacyl-[acyl-carrier protein] reductase: IGS74_02980, IGS74_03185, IGS74_03960, IGS74_06510, IGS74_08730, IGS74_11480, fabG, IGS74_16345, IGS74_19205.
27) (3R)-3-Hydroxypalmitoyl-[acyl-carrier protein] <=> trans-Hexadec-2-enoyl-[acp]. (3R)-3-Hydroxypalmitoyl-[acyl-carrier protein] <=> trans-Hexadec-2-enoyl-[acp] + H2O (R04544, EC 4.2.1.59). Catalysed by 3-hydroxyacyl-[acyl-carrier protein] dehydratase / trans-2-decenoyl-[acyl-carrier protein] isomerase: fabA; 3-hydroxyacyl-[acyl-carrier-protein] dehydratase: fabZ.
28) trans-Hexadec-2-enoyl-[acp] <=> Hexadecanoyl-[acp]. Hexadecanoyl-[acp] + NAD+ <=> trans-Hexadec-2-enoyl-[acp] + NADH + H+ (R04969, EC 1.3.1.9). Catalysed by enoyl-[acyl-carrier protein] reductase I: fabI. Alternatively: Hexadecanoyl-[acp] + NADP+ <=> trans-Hexadec-2-enoyl-[acp] + NADPH + H+ (R04970, EC 1.3.1.10). Catalysed by enoyl-[acyl-carrier protein] reductase I: fabI.

Fatty acid biosynthesis, initiation (module M00082, complete in this genome)
1) Acetyl-CoA <=> Malonyl-CoA. ATP + Acetyl-CoA + HCO3- <=> ADP + Orthophosphate + Malonyl-CoA (R00742, EC 6.4.1.2). Catalysed by acetyl-CoA carboxylase, biotin carboxylase subunit: accC (IGS74_13535); acetyl-CoA carboxylase carboxyl transferase subunit alpha: IGS74_04275; acetyl-CoA carboxylase carboxyl transferase subunit beta: IGS74_02685; acetyl-CoA carboxylase biotin carboxyl carrier protein: IGS74_02990, IGS74_13530.
2) Malonyl-CoA => Malonyl-[acyl-carrier protein]. Malonyl-CoA + Acyl-carrier protein <=> CoA + Malonyl-[acyl-carrier protein] (R01626, EC 2.3.1.39). Catalysed by [acyl-carrier-protein] S-malonyltransferase: fabD (IGS74_13685).
3) From the substrate of step 1: Acetyl-CoA => Acetyl-[acyl-carrier protein]. Reaction R01624. No gene is listed for this step.
4) Acetyl-[acyl-carrier protein] + Malonyl-[acyl-carrier protein] => Acetoacetyl-[acp]. Reaction R04355 (fabB, fabF, IGS74_16775, IGS74_16780), as in step 1 of module M00083.
- Alternative to steps 3-4: Acetyl-CoA + Malonyl-[acyl-carrier protein] => Acetoacetyl-[acp]. Acetyl-CoA + Malonyl-[acyl-carrier protein] <=> Acetoacetyl-[acp] + CoA + CO2 (R10707, EC 2.3.1.180). Catalysed by 3-oxoacyl-[acyl-carrier-protein] synthase III: IGS74_10715.

Further reactions
- Hexadecanoic acid => Palmitoyl-CoA. ATP + Hexadecanoic acid + CoA <=> AMP + Palmitoyl-CoA + Diphosphate (R01280, EC 6.2.1.3). Catalysed by long-chain-fatty-acid---CoA ligase: IGS74_01210, IGS74_01370, IGS74_16030.
- Acyl-[acyl-carrier protein] + Malonyl-[acyl-carrier protein] => 3-Oxoacyl-[acyl-carrier protein]. Acyl-[acyl-carrier protein] + Malonyl-[acyl-carrier protein] <=> 3-Oxoacyl-[acyl-carrier protein] + CO2 + Acyl-carrier protein (R02768, EC 2.3.1.179, 2.3.1.41). Catalysed by 3-oxoacyl-[acyl-carrier-protein] synthase I: fabB; 3-oxoacyl-[acyl-carrier-protein] synthase II: fabF, IGS74_16775, IGS74_16780.
- 3-Oxoacyl-[acyl-carrier protein] <=> (3R)-3-Hydroxyacyl-[acyl-carrier protein]. (3R)-3-Hydroxyacyl-[acyl-carrier protein] + NADP+ <=> 3-Oxoacyl-[acyl-carrier protein] + NADPH + H+ (R02767, EC 1.1.1.100). Catalysed by 3-oxoacyl-[acyl-carrier protein] reductase: IGS74_02980, IGS74_03185, IGS74_03960, IGS74_06510, IGS74_08730, IGS74_11480, fabG, IGS74_16345, IGS74_19205.
- (3R)-3-Hydroxyacyl-[acyl-carrier protein] <=> trans-2,3-Dehydroacyl-[acyl-carrier protein]. (3R)-3-Hydroxyacyl-[acyl-carrier protein] <=> trans-2,3-Dehydroacyl-[acyl-carrier protein] + H2O (R10208, EC 4.2.1.59). Catalysed by 3-hydroxyacyl-[acyl-carrier protein] dehydratase / trans-2-decenoyl-[acyl-carrier protein] isomerase: fabA; 3-hydroxyacyl-[acyl-carrier-protein] dehydratase: fabZ.
- trans-2,3-Dehydroacyl-[acyl-carrier protein] <=> Acyl-[acyl-carrier protein]. Acyl-[acyl-carrier protein] + NAD+ <=> trans-2,3-Dehydroacyl-[acyl-carrier protein] + NADH + H+ (R01403, EC 1.3.1.9). Catalysed by enoyl-[acyl-carrier protein] reductase I: fabI.
- trans-2,3-Dehydroacyl-[acyl-carrier protein] <=> Acyl-[acyl-carrier protein]. Acyl-[acyl-carrier protein] + NADP+ <=> trans-2,3-Dehydroacyl-[acyl-carrier protein] + NADPH + H+ (R01404, EC 1.3.1.10). Catalysed by enoyl-[acyl-carrier protein] reductase I: fabI.
- Hexadecanoyl-[acp] + Malonyl-[acyl-carrier protein] => 3-Oxostearoyl-[acp]. Hexadecanoyl-[acp] + Malonyl-[acyl-carrier protein] <=> 3-Oxostearoyl-[acp] + Acyl-carrier protein + CO2 (R07762, EC 2.3.1.179, 2.3.1.41). Catalysed by 3-oxoacyl-[acyl-carrier-protein] synthase I: fabB; 3-oxoacyl-[acyl-carrier-protein] synthase II: fabF, IGS74_16775, IGS74_16780.
- 3-Oxostearoyl-[acp] <=> (3R)-3-Hydroxyoctadecanoyl-[acyl-carrier protein]. 3-Oxostearoyl-[acp] + NADPH + H+ <=> (3R)-3-Hydroxyoctadecanoyl-[acyl-carrier protein] + NADP+ (R07763, EC 1.1.1.100). Catalysed by 3-oxoacyl-[acyl-carrier protein] reductase: IGS74_02980, IGS74_03185, IGS74_03960, IGS74_06510, IGS74_08730, IGS74_11480, fabG, IGS74_16345, IGS74_19205.
- (3R)-3-Hydroxyoctadecanoyl-[acyl-carrier protein] <=> (2E)-Octadecenoyl-[acp]. (3R)-3-Hydroxyoctadecanoyl-[acyl-carrier protein] <=> (2E)-Octadecenoyl-[acp] + H2O (R07764, EC 2.3.1.-, 4.2.1.-). Catalysed by 3-hydroxyacyl-[acyl-carrier-protein] dehydratase: fabZ.
- (2E)-Octadecenoyl-[acp] <=> Octadecanoyl-[acyl-carrier protein]. (2E)-Octadecenoyl-[acp] + NADH + H+ <=> Octadecanoyl-[acyl-carrier protein] + NAD+ (R07765, EC 1.3.1.9). Catalysed by enoyl-[acyl-carrier protein] reductase I: fabI.
- trans-Dec-2-enoyl-[acp] <=> cis-Dec-3-enoyl-[acp] (R07639, EC 5.3.3.14). Catalysed by 3-hydroxyacyl-[acyl-carrier protein] dehydratase / trans-2-decenoyl-[acyl-carrier protein] isomerase: fabA.
- Long-chain fatty acid => Long-chain acyl-CoA. ATP + Long-chain fatty acid + CoA <=> AMP + Diphosphate + Long-chain acyl-CoA (R00390, EC 6.2.1.3). Catalysed by long-chain-fatty-acid---CoA ligase: IGS74_01210, IGS74_01370, IGS74_16030.

Other genes on the map
- IGS74_13675: acyl carrier protein [K02078]

Modules complete in this genome
- beta-Oxidation, acyl-CoA synthesis (M00086)
- Fatty acid biosynthesis, initiation (M00082)
- Fatty acid biosynthesis, elongation (M00083)
